AGORA2 Escherichia coli KTE233: Nitrogen metabolism
Organism: Escherichia coli KTE233
7 reactions and 6 genes.

1. carbamate hydro-lyase, EC 4.2.1.104
   Cyanate + H2O => Carbamate  (cytosol)
   Genes: A191_RS08690 or WP_000616243.1

2. carbamate hydro-lyase, EC 4.2.1.104
   Carbamate + 2 H+ <=> CO2 + Ammonium  (cytosol)
   Genes: A191_RS08690 or WP_000616243.1

3. Cyanate C-N-lyase
   Cyanate + H+ + Bicarbonate <=> Carbamate + CO2  (cytosol)
   Genes: A191_RS08690 or WP_000616243.1

4. NADH:hydroxylamine oxidoreductase
   H2O + NAD+ + Ammonium <=> 2 H+ + Hydroxylamine + NADH  (cytosol)
   Genes: WP_000458809.1 or A191_RS06310

5. nitric oxide dioxygenase, EC 1.14.12.17
   NADH + 2 Nitric oxide + 2 O2 => H+ + NAD+ + 2 Nitrate  (cytosol)
   Genes: 1181777.3.560_88.peg

6. nitric oxide dioxygenase, EC 1.14.12.17
   NADPH + 2 Nitric oxide + 2 O2 => H+ + NADP+ + 2 Nitrate  (cytosol)
   Genes: 1181777.3.560_88.peg

7. Ureidoglycolate hydrolase, EC 3.5.3.19
   H2O + 2 H+ + (-)-Ureidoglycolate => CO2 + glyoxylate + 2 Ammonium  (cytosol)
   Genes: A191_RS07920

Genes: A191_RS08690, WP_000616243.1, WP_000458809.1, A191_RS06310, 1181777.3.560_88.peg, A191_RS07920